One subsystem of Lactobacillus casei ATCC 334 (Tjmoutinho/Lactobacillus), a genome-scale metabolic model of Lacticaseibacillus paracasei ATCC 334: 13 reactions and 14 genes.
The model file names no subsystems; reactions are grouped by the subsystem or pathway that their identifiers have in BiGG, VMH, KEGG or MetaCyc, so a group may be only a fragment of its pathway.

- H2O + NADP + 4-Oxobutanoate -> NADPH + Succinate + 2 H+ in the cytosol. Succinate-semialdehyde:NADP+ oxidoreductase (EC 1.2.1.16, 1.2.1.79), encoded by 321967_._11_._peg_._2241.
- H2O + N-Acetyl-L-aspartate <-> Acetate + L-Aspartate in the cytosol. N-Acetyl-L-aspartate amidohydrolase (EC 3.5.1.15), encoded by 321967_._11_._peg_._2713.
- 2-Oxoglutarate + L-Aspartate <-> L-Glutamate + Oxaloacetate in the cytosol. L-Aspartate:2-oxoglutarate aminotransferase (EC 2.6.1.1), encoded by 321967_._11_._peg_._1467.
- ATP + NH3 + L-Glutamate -> ADP + Phosphate + L-Glutamine + H+ in the cytosol. L-Glutamate:ammonia ligase (ADP-forming) (EC 6.3.1.2), encoded by 321967_._11_._peg_._1632.
- NADP + 2 L-Glutamate <-> NADPH + 2-Oxoglutarate + L-Glutamine + H+ in the cytosol. L-Glutamate:NADP+ oxidoreductase (transaminating) (EC 1.4.1.13), encoded by 321967_._11_._peg_._2496 and 321967_._11_._peg_._2497.
- H2O + NADP + L-Glutamate <-> NADPH + NH3 + 2-Oxoglutarate + H+ in the cytosol. L-Glutamate:NADP+ oxidoreductase (deaminating) (EC 1.4.1.3, 1.4.1.4), encoded by 321967_._11_._peg_._636 or 321967_._11_._peg_._637.
- ATP + L-Aspartate + Citrulline <-> PPi + AMP + 2 H+ + L-Argininosuccinate in the cytosol. L-Citrulline:L-aspartate ligase (AMP-forming) (EC 6.3.4.5), encoded by 321967_._11_._peg_._2755.
- L-Argininosuccinate <-> L-Arginine + Fumarate in the cytosol. 2-(Nomega-L-arginino)succinate arginine-lyase (fumarate-forming) (EC 4.3.2.1), encoded by 321967_._11_._peg_._2756.
- L-Aspartate <-> NH3 + Fumarate in the cytosol. L-Aspartate ammonia-lyase (EC 3.5.1.38, 4.3.1.1), encoded by 321967_._11_._peg_._2807.
- H2O + NAD + 4-Oxobutanoate -> NADH + Succinate + 2 H+ in the cytosol. Succinate-semialdehyde:NAD+ oxidoreductase (EC 1.2.1.16, 1.2.1.24), encoded by 321967_._11_._peg_._2241.
- H2O + 2 ATP + CO2 + NH3 <-> 2 ADP + Phosphate + 3 H+ + Carbamoylphosphate in the cytosol. Carbon-dioxide:ammonia ligase (ADP-forming,carbamate-phosphorylating) (EC 6.3.4.16, 6.3.4.16-), encoded by 321967_._11_._peg_._2512.
- H2O + NAD + L-Alanine <-> NADH + NH3 + Pyruvate + H+ in the cytosol. L-Alanine:NAD+ oxidoreductase (deaminating) (EC 1.4.1.1), encoded by 321967_._11_._peg_._2144.
- H2O + L-Asparagine -> NH3 + L-Aspartate in the cytosol. L-Asparagine amidohydrolase (EC 3.5.1.1, 3.5.1.38), encoded by 321967_._11_._peg_._2216.

Subsystem: Alanine, aspartate and glutamate metabolism